Transport [c, g] in Saccharomyces cerevisiae S288C
Subsystem of Model Exported from COBRA Toolbox (hongzhonglu/yeast_GEM_multi_omics_analysis), a genome-scale metabolic model of Saccharomyces cerevisiae S288C. It holds 13 reactions and 2 genes.

- UDP-D-galactose (s_1541) -> UDP-D-galactose (s_1542) in the cytoplasm. UDPgalactose transport, encoded by HUT1 [YPL244C].
- GDP (s_0740) <-> GDP (s_0739) in the cytoplasm. GDP transport, no gene assigned.
- H+ (s_0794) <-> H+ (s_0797) in the cytoplasm. H+ diffusion, no gene assigned.
- H2O (s_0803) <-> H2O (s_0806) in the cytoplasm. water diffusion, no gene assigned.
- ceramide backbone (s_3721) -> ceramide backbone (s_3722) in the cytoplasm. ceramide transport, no gene assigned. pseudo-reaction part of the SLIMEr formalism (PR #112); units in mg/gDWh
- inositol phosphomannosylinositol phosphoceramide backbone (s_0859) -> inositol phosphomannosylinositol phosphoceramide backbone (s_3723) in the cytoplasm. inositol phosphomannosylinositol phosphoceramide transport, no gene assigned. pseudo-reaction part of the SLIMEr formalism (PR #112); units in mg/gDWh
- inositol-P-ceramide backbone (s_0892) -> inositol-P-ceramide backbone (s_3724) in the cytoplasm. inositol-P-ceramide transport, no gene assigned. pseudo-reaction part of the SLIMEr formalism (PR #112); units in mg/gDWh
- mannosylinositol phosphorylceramide backbone (s_1114) -> mannosylinositol phosphorylceramide backbone (s_3725) in the cytoplasm. mannosylinositol phosphorylceramide transport, no gene assigned. pseudo-reaction part of the SLIMEr formalism (PR #112); units in mg/gDWh
- H2O + Ca(2+) + ATP -> H+ + phosphate + Ca(2+) + ADP in the cytoplasm. Calcium-transporting ATPase 2 (EC 3.6.3.8) (Golgi Ca(2+)-ATPase), encoded by PMR1 [YGL167C]. added after new annotation (PR #142)
- phosphate (s_1322) <-> phosphate (s_1325) in the cytoplasm. phosphate transport, no gene assigned.
- UDP (s_1538) <-> UDP (s_1539) in the cytoplasm. UDP transport, no gene assigned. added after Gapfilling (PR #185); unknown transporter
- UMP (s_1545) <-> UMP (s_1546) in the cytoplasm. UMP transport, no gene assigned.
- UDP-N-acetyl-alpha-D-glucosamine (s_1544) <-> UDP-N-acetyl-alpha-D-glucosamine (s_4025) in the cytoplasm. UDP-N-acetyl-alpha-D-glucosamine transport, no gene assigned.

Genes: HUT1, PMR1